One subsystem of AGORA 1.03 Corynebacterium glucuronolyticum ATCC 51867, a genome-scale metabolic model of Corynebacterium glucuronolyticum ATCC 51867: 6 reactions and 7 genes.

1. 4 carboxy 2 hydroxymuconate 6 semialdehyde dehydrogenase
   5-Carboxymethyl-2-hydroxymuconate semialdehyde + H2O + NAD+ -> 5-Carboxymethyl-2-hydroxymuconate + 2 H+ + NADH  (cytosol)
   Genes: g.2213.peg.1432

2. 5 carboxy 2 oxohept 3 enedioate decarboxylation
   5-Carboxy-2-oxohept-3-enedioate + H+ -> 2-Hydroxyhepta-2-4-dienedioate + CO2  (cytosol)
   Genes: g.2213.peg.1179

3. Arogenate dehydrogenase (NAD+)
   L-Arogenate + NAD+ <-> CO2 + NADH + L-tyrosine  (cytosol)
   Genes: 548477.4.peg.1788

4. Arogenate dehydrogenase (NADP+)
   L-Arogenate + NADP+ <-> CO2 + NADPH + L-tyrosine  (cytosol)
   Genes: g.2213.peg.251

5. Tyrosine Transaminase, EC 2.6.1.1, 2.6.1.5, 2.6.1.57
   2-Oxoglutarate + L-tyrosine <-> 3-(4-hydroxyphenyl)pyruvate + L-glutamate(1-)  (cytosol)
   Genes: 548477.4.peg.1097 or 548477.4.peg.1793

6. 2-oxo-hept-3-ene-1,7-dioate hydratase, EC 4.2.1.-
   2-Oxohept-3-ene-1,7-dioate + H2O -> 2,4-Dihydroxyhept-2-enedioate  (cytosol)
   Genes: g.2213.peg.1418

Subsystem: Tyrosine metabolism